Folate metabolism in Escherichia coli KTE103
Subsystem of AGORA2 Escherichia coli KTE103, a genome-scale metabolic model of Escherichia coli KTE103, version 2.01. It holds 29 reactions and 31 genes.

1. 4-amino-4-deoxychorismate synthase, EC 2.6.1.85
   chorismate + L-glutamine => 4-amino-4-deoxychorismate + L-glutamate  (cytosol)
   Genes: 1182702.3.2666_22.peg or 1182702.3.4496_21.peg

2. 4-aminobenzoate synthase, EC 4.1.3.38
   4-amino-4-deoxychorismate => 4-Aminobenzoate + H+ + Pyruvate  (cytosol)
   Genes: 1182702.3.1845.peg

3. dihydropteroate synthase, EC 2.5.1.15
   2-Amino-4-hydroxy-6-hydroxymethyl-7,8-dihydropteridine + 4-Aminobenzoate => Dihydropteroate + H2O  (cytosol)
   Genes: (WP_000764731.1 or A1WQ_RS04180) or WP_000445231.1

4. dihydrofolate synthase, EC 6.3.2.12
   ATP + Dihydropteroate + L-glutamate => ADP + 7,8-Dihydrofolate + H+ + phosphate  (cytosol)
   Genes: 1182702.3.3277_11_19.peg

5. dihydrofolate reductase, EC 1.5.1.3
   7,8-Dihydrofolate + NADP+ <=> Folate + NADPH  (cytosol)
   Genes: A1WQ_RS12830 or (A1WQ_RS20665 or WP_000624375.1 or A1WQ_RS23550)

6. Dihydrofolate Reductase, EC 1.5.1.3
   7,8-Dihydrofolate + H+ + NADPH <=> NADP+ + 5,6,7,8-Tetrahydrofolate  (cytosol)
   Genes: 1182702.3.760_12.peg

7. 5-Formyltetrahydrofolate:L-glutamate N-formiminotransferase
   5-formyltetrahydrofolate(2-) + L-glutamate <=> H+ + N-Formyl-L-glutamate + 5,6,7,8-Tetrahydrofolate  (cytosol)
   Genes: WP_000004473.1 or A1WQ_RS03710

8. TetrahydrofolateL-glutamate gamma-ligase (ADP-forming), EC 6.3.2.17
   ATP + L-glutamate + 5,6,7,8-Tetrahydrofolate => ADP + H+ + phosphate + Tetrahydrofolyl-[Glu](2)  (cytosol)
   Genes: 1182702.3.3277_11_19.peg

9. Glutamate formiminotransferase (EC 2.1.2.5) @ Glutamate formyltransferase
   5-Formiminotetrahydrofolate + L-glutamate <=> N-Formimidoyl-L-glutamate + H+ + 5,6,7,8-Tetrahydrofolate  (cytosol)
   Genes: WP_000004473.1 or A1WQ_RS03710

10. Glycine Cleavage System, EC 2.1.2.10
   Glycine + NAD+ + 5,6,7,8-Tetrahydrofolate => CO2 + 5,10-Methylenetetrahydrofolate + NADH + Ammonium  (cytosol)
   Genes: A1WQ_RS07825 or WP_001028614.1

11. methylenetetrahydrofolate reductase NADPH2, EC 1.5.1.20
   5-Methyltetrahydrofolate + NADP+ <=> 2 H+ + 5,10-Methylenetetrahydrofolate + NADPH  (cytosol)
   Genes: WP_000007529.1 or A1WQ_RS23305

12. Methylenetetrahydrofolate Dehydrogenase (NADP), EC 1.5.1.5
   5,10-Methylenetetrahydrofolate + NADP+ <=> 5,10-Methenyltetrahydrofolate + NADPH  (cytosol)
   Genes: A1WQ_RS18575 and A1WQ_RS18575

13. aminomethyltransferase
   5-formyltetrahydrofolate(2-) + H+ <=> H2O + 5,10-Methenyltetrahydrofolate  (cytosol)
   Genes: WP_001028614.1 or A1WQ_RS07825

14. Methenyltetrahydrofolate Cyclohydrolase, EC 3.5.4.9
   H2O + 5,10-Methenyltetrahydrofolate <=> 10-Formyltetrahydrofolate + H+  (cytosol)
   Genes: A1WQ_RS18575 and A1WQ_RS18575

15. Folylpolyglutamate Synthetase (10Fthf), EC 6.3.2.17
   10-Formyltetrahydrofolate + ATP + 4 L-glutamate => 10-formyltetrahydrofolate-[Glu](5) + ADP + 3 H2O + H+ + phosphate  (cytosol)
   Genes: A1WQ_RS09010 and A1WQ_RS09010

16. formyltetrahydrofolate deformylase, EC 3.5.1.10
   10-Formyltetrahydrofolate + H2O => Formate + H+ + 5,6,7,8-Tetrahydrofolate  (cytosol)
   Genes: WP_000555849.1 or A1WQ_RS14690

17. rxn03005
   N2-Formyl-N1-(5-phospho-D-ribosyl)glycinamide + 2 H+ + 5,6,7,8-Tetrahydrofolate <=> N1-(5-Phospho-D-ribosyl)glycinamide + H2O + 5,10-Methenyltetrahydrofolate  (cytosol)
   Genes: WP_001028614.1 or A1WQ_RS07825

18. dihydropteroate synthase, EC 2.5.1.15
   2-Amino-4-hydroxy-6-hydroxymethyl-7,8-dihydropteridine diphosphate + 4-Aminobenzoate => Dihydropteroate + Diphosphate  (cytosol)
   Genes: 1182702.3.4320.peg

19. alkaline phosphatase (Dihydroneopterin), EC 3.1.3.1
   7,8-dihydroneopterin 3-triphosphate(4-) + 3 H2O => Dihydroneopterin + 2 H+ + 3 phosphate  (cytosol)

20. dihydroneopterin aldolase, EC 4.1.2.25
   Dihydroneopterin => 2-Amino-4-hydroxy-6-hydroxymethyl-7,8-dihydropteridine + glycolaldehyde  (cytosol)
   Genes: 1182702.3.4208_7.peg

21. 2-amino-4-hydroxy-6-hydroxymethyldihydropteridine diphosphokinase, EC 2.7.6.3
   2-Amino-4-hydroxy-6-hydroxymethyl-7,8-dihydropteridine + ATP => 2-Amino-4-hydroxy-6-hydroxymethyl-7,8-dihydropteridine diphosphate + AMP + H+  (cytosol)
   Genes: 1182702.3.854.peg

22. Meso-diaminopimelate D-dehydrogenase, EC 1.4.1.16
   meso-2,6-Diaminoheptanedioate + H2O + NADP+ <=> H+ + L-2-Amino-6-oxopimelate + NADPH + Ammonium  (cytosol)
   Genes: 1182702.3.3892.peg

23. Dihydroneopterin triphosphate pyrophosphatase, EC 3.6.1.-
   7,8-dihydroneopterin 3-triphosphate(4-) + H2O => Dihydroneopterin monophosphate + H+ + Diphosphate  (cytosol)

24. Dihydroneopterin monophosphate dephosphorylase, EC 3.6.1.-
   Dihydroneopterin monophosphate + H2O => Dihydroneopterin + phosphate  (cytosol)

25. 5-Formethyltetrahydrofolate Cyclo-Ligase, EC 6.3.3.2
   5-formyltetrahydrofolate(2-) + ATP => ADP + 5,10-Methenyltetrahydrofolate + phosphate  (cytosol)
   Genes: WP_001416800.1 or A1WQ_RS05790

26. GTP 7, 8-8, 9-Dihydrolase, EC 3.5.4.16
   GTP + H2O => Formamidopyrimidine nucleoside triphosphate  (cytosol)
   Genes: A1WQ_RS09795 or (WP_001065718.1 or A1WQ_RS01815)

27. Formamidopyrimidine Nucleoside Triphosphate 7, 8-8, 9-Dihydrolase, EC 3.5.4.16
   Formamidopyrimidine nucleoside triphosphate + H2O => 2,5-Diaminopyrimidine nucleoside triphosphate + Formate + H+  (cytosol)
   Genes: A1WQ_RS09795 or (A1WQ_RS01815 or WP_001065718.1)

28. GTP 7, 8-8, 9-Dihydrolase, EC 3.5.4.16
   2,5-Diaminopyrimidine nucleoside triphosphate => 2,5-Diamino-6-(5-triphosphoryl-3,4-trihydroxy-2-oxopentyl)- amino-4-oxopyrimidine  (cytosol)
   Genes: A1WQ_RS09795 or (A1WQ_RS01815 or WP_001065718.1)

29. 2-Amino-4-Hydroxy-6- (Erythro-1, 2, 3-Trihydroxypropyl) Dihydropteridine Triphosphate 7, 8-8, 9-Dihydrolase, EC 3.5.4.16
   7,8-dihydroneopterin 3-triphosphate(4-) + H2O => 2,5-Diamino-6-(5-triphosphoryl-3,4-trihydroxy-2-oxopentyl)- amino-4-oxopyrimidine  (cytosol)
   Genes: A1WQ_RS09795 or (A1WQ_RS01815 or WP_001065718.1)